One subsystem of 1196167.3 (emmamglass/PATHGENN), a genome-scale metabolic model of Listeria monocytogenes serotype 1/2a str. 10-4754: 49 reactions and 52 genes.
The model file names no subsystems; reactions are grouped by the subsystem or pathway that their identifiers have in BiGG, VMH, KEGG or MetaCyc, so a group may be only a fragment of its pathway.
Gene identifiers with a prefix, such as lmo:lmo1193, appear to be sequence matches in KEGG and can belong to other species.

1. precorrin-8X methylmutase, EC 5.4.1.2, 5.4.99.60
   Cobalt-precorrin 8 <-> Cobyrinate + H+  (cytosol)
   Genes: lmo:lmo1193

2. Cobyrinate:L-Glutamine Amido-Ligase (Adp-Forming), EC 6.3.5.11
   2 H2O + 2 ATP + 2 L-Glutamine + Cobyrinate <-> Cob(II)yrinate diamide + 2 ADP + 2 Phosphate + 2 L-Glutamate + 2 H+  (cytosol)
   Genes: lmo:lmo1191

3. rxn06887, EC 6.3.5.9
   2 H2O + 2 ATP + 2 L-Glutamine + Hydrogenobyrinate <-> Hydrogenobyrinate diamide + 2 ADP + 2 Phosphate + 2 L-Glutamate + 2 H+  (cytosol)
   Genes: lmo:lmo1191

4. adenosylcobyric acid synthase (glutamine-hydrolysing), EC 6.3.5.10
   4 H2O + 4 ATP + 4 L-Glutamine + Adenosyl cobyrinate diamide <-> Adenosylcobyric acid + 4 ADP + 4 Phosphate + 4 L-Glutamate + 4 H+  (cytosol)
   Genes: lmo:lmo1208

5. Adenosylcobinamide-Phosphate Synthase, EC 6.3.1.10
   Adenosylcobyric acid + ATP + (R)-1-Aminopropan-2-yl phosphate <-> Adenosyl cobinamide phosphate + ADP + Phosphate + H+  (cytosol)
   Genes: lmj:LMOG_00533

6. rxn04413, EC 2.7.1.156
   GTP + Adenosyl cobinamide <-> GDP + H+ + Adenosyl cobinamide phosphate  (cytosol)
   Genes: lmo:lmo1147 or adg:Adeg_1704

7. Adenosyl cobinamide phosphate guanyltransferase, EC 2.7.7.62
   GTP + Adenosyl cobinamide phosphate <-> Adenosylcobinamide-GDP + PPi  (cytosol)
   Genes: lmo:lmo1147 or adg:Adeg_1704

8. Cobs, EC 2.7.8.26
   alpha-Ribazole + Adenosylcobinamide-GDP <-> H+ + GMP + Calomide  (cytosol)
   Genes: lms:LMLG_2819

9. Atp:Cob(I)Alamin Co-Beta-Adenosyltransferase, EC 2.5.1.17
   Cbl + ATP <-> Calomide + Triphosphate  (cytosol)
   Genes: tto:Thethe_02117 or lmo:lmo1209 or lmoe:BN418_1385

10. ATP:cobinamide Cobeta-adenosyltransferase, EC 2.5.1.17
   Cobinamide + ATP <-> Adenosyl cobinamide + Triphosphate  (cytosol)
   Genes: tto:Thethe_02117 or lmo:lmo1209

11. ATP:cob(I)yrinic acid-a,c-diamide Cobeta-adenosyltransferase, EC 2.5.1.17
   Cob(I)yrinate diamide + ATP <-> Adenosyl cobyrinate diamide + Triphosphate  (cytosol)
   Genes: tto:Thethe_02117 or lmo:lmo1209

12. adenosylcobyric acid:(R)-1-aminopropan-2-ol ligase (ADP-forming), EC 6.3.1.10
   1-Aminopropan-2-ol + ATP + Adenosylcobyric acid <-> ADP + Phosphate + H+ + Adenosyl cobinamide  (cytosol)
   Genes: lmj:LMOG_00533

13. Adenosyl cobinamide kinase, EC 2.7.1.156
   Adenosyl cobinamide + ATP <-> Adenosyl cobinamide phosphate + ADP + H+  (cytosol)
   Genes: lmo:lmo1147 or adg:Adeg_1704

14. Hydrogenobyrinic-Acid-A,C-Diamide:Cobalt Cobalt-Ligase (Adp-Forming), EC 6.6.1.2
   H2O + ATP + Co2+ + Hydrogenobyrinate diamide <-> ADP + Phosphate + 5 H+ + Cob(II)yrinate diamide  (cytosol)
   Genes: mmx:MmarC6_0756

15. Precorrin 8X 11,12-methylmutase, EC 5.4.1.2, 5.4.99.61
   Precorrin 8 + 3 H+ <-> Hydrogenobyrinate  (cytosol)
   Genes: lmo:lmo1193

16. S-Adenosyl-L-methionine:precorrin-3B C17-methyltransferase, EC 2.1.1.131
   Precorrin 3B + S-Adenosyl-L-methionine <-> Precorrin 4 + S-Adenosyl-homocysteine + 2 H+  (cytosol)
   Genes: fnf:BSQ88_01190 or lmn:LM5578_1272

17. precorrin-3B C17-methyltransferase, EC 2.1.1.131
   Cobalt-precorrin 3 + S-Adenosyl-L-methionine <-> Cobalt-precorrin 4 + S-Adenosyl-homocysteine + H+  (cytosol)
   Genes: fnf:BSQ88_01190 or lmn:LM5578_1272

18. S-adenosyl-L-methionine:precorrin-4 C11 methyltransferase, EC 2.1.1.133
   S-Adenosyl-L-methionine + Precorrin 4 <-> Precorrin 5 + S-Adenosyl-homocysteine + H+  (cytosol)
   Genes: lmo:lmo1197

19. Precorrin-4 C11-Methyltransferase, EC 2.1.1.133
   S-Adenosyl-L-methionine + Cobalt-precorrin 4 <-> S-Adenosyl-homocysteine + Cobalt-precorrin 5  (cytosol)
   Genes: lmo:lmo1197

20. S-Adenosyl-L-Methionine:Cobalt-Precorrin-5B (C1)-Methyltransferase, EC 2.1.1.195
   S-Adenosyl-L-methionine + Cobalt-precorrin 5B <-> Cobalt-precorrin 6 + S-Adenosyl-homocysteine + H+  (cytosol)
   Genes: fpr:FP2_02770 or pth:PTH_0951 or lmo:lmo1194 or fpa:FPR_29210

21. S-Adenosyl-L-methionine:precorrin-4 C20-methyltransferase, EC 2.1.1.130
   S-Adenosyl-L-methionine + Precorrin 2 <-> Precorrin 3A + S-Adenosyl-homocysteine + H+  (cytosol)
   Genes: lmn:LM5578_1276

22. S-adenosyl-L-methionine:cobalt-factor-II C20-methyltransferase, EC 2.1.1.151
   S-Adenosyl-L-methionine + Cobalt-precorrin 2 <-> Cobalt-factor III + S-Adenosyl-homocysteine + H+  (cytosol)
   Genes: lmn:LM5578_1276

23. Uroporphyrinogen Methyltransferase, EC 2.1.1.107
   2 S-Adenosyl-L-methionine + UroporphyrinogenIII <-> 2 S-Adenosyl-homocysteine + H+ + Precorrin 2  (cytosol)
   Genes: lmn:LM5578_1274

24. Precorrin 5 <=> Precorrin 6X, EC 2.1.1.152
   H2O + S-Adenosyl-L-methionine + Precorrin 5 <-> S-Adenosyl-homocysteine + Acetate + 2 H+ + Precorrin 6A  (cytosol)
   Genes: mbry:B1812_16085

25. precorrin-6Y:NADP+ oxidoreductase, EC 1.3.1.54
   Precorrin 6B + NADP <-> Precorrin 6A + NADPH + H+  (cytosol)
   Genes: lmo:lmo1200

26. S-Adenosyl-L-methionine:uroporphyrin-III C-methyltransferase, EC 1.3.1.76
   Precorrin 2 + NAD <-> NADH + 2 H+ + Sirohydrochlorin  (cytosol)
   Genes: lmo:lmo1141

27. Anaerobic Cobalt Chelatase, EC 4.99.1.3
   Co2+ + Sirohydrochlorin <-> Cobalt-precorrin 2 + 2 H+  (cytosol)
   Genes: lmn:LM5578_1275 or kal:KALB_1452 or lgo:JCM16774_2166

28. Sirohydrochlorin Ferrochelatase, EC 4.99.1.4
   Sirohydrochlorin + Fe2+ <-> Siroheme + 2 H+  (cytosol)
   Genes: lmo:lmo1141

29. precorrin-6A reductase, EC 1.3.1.54
   NADPH + 2 H+ + Cobalt-precorrin 6 <-> Cobalt-precorrin 6B + NADP  (cytosol)
   Genes: lmo:lmo1200

30. Cobalt-Precorrin5A Hydrolase, EC 3.7.1.12
   Cobalt-precorrin 5 + H2O <-> Acetaldehyde + Cobalt-precorrin 5B + H+  (cytosol)
   Genes: lmh:LMHCC_1453

31. Ferroxidase, Iron Ii:Oxygen Oxidoreductase, EC 1.16.3.1
   4 Fe2+ + O2 + 4 H+ <-> 4 fe3 + 2 H2O  (cytosol)
   Genes: smt:Smal_1283

32. Atp-Dependent Ferredoxin:Protochlorophyllide-A 7,8-Oxidoreductase, EC 1.18.-.-, 1.3.7.7
   Protochlorophyllide + H2O + ATP + H+ <-> Chlorophyllide + ADP + Phosphate  (cytosol)
   Genes: paa:Paes_2027

33. 3-vinylbacteriochlorophyllide-a:ferredoxin oxidoreductase
   Reducedferredoxin + 2 H+ + Chlorophyllide <-> 2-deacetyl-2-vinyl bacteriochlorophyllide a + Oxidizedferredoxin  (cytosol)
   Genes: mpur:MARPU_13275

34. 3-hydroxyethylbacteriochlorophyllide-a:ferredoxin oxidoreductase
   2-devinyl-2-hydroxyethylchlorophyllide a + 2 H+ + Reducedferredoxin <-> 3-Hydroxyethylbacteriochlorophyllide a + Oxidizedferredoxin  (cytosol)
   Genes: mpur:MARPU_13275

35. (S)-4-Amino-5-oxopentanoate 4,5-aminomutase, EC 5.4.3.8
   L-Glutamate1-semialdehyde <-> 5-Aminolevulinate  (cytosol)
   Genes: lmo:lmo1553 or lms:LMLG_1556

36. 5-Aminolevulinate hydro-lyase(adding 5-aminolevulinate and, EC 4.2.1.24
   2 5-Aminolevulinate -> 2 H2O + H+ + Porphobilinogen  (cytosol)
   Genes: lmn:LM5578_1700

37. (4-[2-carboxyethyl]-3-[carboxymethyl]pyrrol-2-yl)methyltransferase (hydrolysing), EC 2.5.1.61, 4.3.1.8
   4 Porphobilinogen + H2O -> Hydroxymethylbilane + 4 NH3  (cytosol)
   Genes: lmo:lmo1556

38. Hydroxymethylbilane hydro-lyase(cyclizing), EC 4.2.1.75
   Hydroxymethylbilane <-> UroporphyrinogenIII + H2O  (cytosol)
   Genes: lmn:LM5578_1701 or lmn:LM5578_1274

39. Uroporphyrinogen Iii Decarboxylase, EC 4.1.1.37
   4 H+ + UroporphyrinogenIII -> 4 CO2 + CoproporphyrinogenIII  (cytosol)
   Genes: lmo:lmo2212

40. Coproporphyrinogen-Iii:S-Adenosyl-L-Methionine Oxidoreductase(Decarboxylating), EC 1.3.98.3, 1.3.99.22
   CoproporphyrinogenIII + 2 S-Adenosyl-L-methionine <-> ProtoporphyrinogenIX + 2 5'-Deoxyadenosine + 2 CO2 + 2 L-Methionine  (cytosol)
   Genes: bwh:A9C19_05950 or csr:Cspa_c34350

41. Protoporphyrinogen Oxidase (Ppox), EC 1.3.3.4
   3 O2 + 2 ProtoporphyrinogenIX <-> 6 H2O + 2 Protoporphyrin  (cytosol)
   Genes: lmon:LMOSLCC2376_0853

42. Magnesium-protoporphyrin IX chelatase, EC 6.6.1.1
   Mg + Protoporphyrin + H2O + ATP <-> Mg-protoporphyrin IX + ADP + Phosphate + 3 H+  (cytosol)
   Genes: gvi:gvip115 or mka:MK0192

43. FCLT, EC 4.99.1.1
   Protoporphyrin + Fe2+ <-> Heme + 2 H+  (cytosol)
   Genes: lmo:lmo2211 or aaci:ASQ49_08020

44. Heme O Biosynthesis, EC 2.5.1.-
   H2O + Heme + Farnesyldiphosphate <-> hemeO + PPi + H+  (cytosol)
   Genes: lmo:lmo2057

45. RXN-10642, EC 4.1.1.37
   UroporphyrinogenI + 4 H+ -> CoproporphyrinogenI + 4 CO2  (cytosol)
   Genes: lmo:lmo2212

46. threonine-phosphate synthase, EC 2.7.1.-, 2.7.1.177
   ATP + L-Threonine <-> ADP + H+ + L-Threonine phosphate  (cytosol)
   Genes: lmn:LM5578_1243

47. L-threonine-O-3-phosphate carboxy-lyase, EC 4.1.1.81
   L-Threonine phosphate + H+ -> (R)-1-Aminopropan-2-yl phosphate + CO2  (cytosol)
   Genes: lmo:lmo1169

48. CobT, EC 2.4.2.21
   Dimethylbenzimidazole + Nicotinate ribonucleotide <-> H+ + Niacin + alpha-Ribazole 5'-phosphate  (cytosol)
   Genes: bpsa:BBU_1201

49. alpha-ribazole 5-phosphate phosphatase, EC 3.1.3.73
   alpha-Ribazole 5'-phosphate + H2O -> alpha-Ribazole + Phosphate  (cytosol)
   Genes: lba:Lebu_0267 or sace:GIY23_07320 or cig:E7741_09155 or lmt:LMRG_00592 or thep:DYI95_010310

Subsystem: Porphyrin and chlorophyll metabolism